AGORA2 Acinetobacter lwoffii NIPH 715: ROS detoxification
Organism: Acinetobacter lwoffii NIPH 715
3 reactions and 14 genes.

1. Superoxide Dismutase, EC 1.15.1.1
   2 H+ + 2 superoxide -> Hydrogen peroxide + O2  (cytosol)
   Genes: F980_RS09800 or F980_RS05135 or F980_RS12935 or WP_004731531.1

2. hydrogen peroxide reductase (thioredoxin), EC 1.11.1.7
   Hydrogen peroxide + Reduced thioredoxin -> 2 H2O + Oxidized thioredoxin  (cytosol)
   Genes: F980_RS16190 or F980_RS04685 or F980_RS14280

3. Hydrogen-Peroxide:Hydrogen-Peroxide Oxidoreductase Ec:1.11.1.6
   2 Hydrogen peroxide -> 2 H2O + O2  (cytosol)
   Genes: (F980_RS03385 or F980_RS01260 or F980_RS16015 or F980_RS02615 or F980_RS14115 or F980_RS06405 or WP_004729440.1) or (F980_RS03385 or F980_RS16015 or F980_RS01260 or F980_RS14115 or F980_RS06405 or WP_004729440.1 or F980_RS02615)

Genes: F980_RS09800, F980_RS05135, F980_RS12935, WP_004731531.1, F980_RS16190, F980_RS04685, F980_RS14280, F980_RS03385, F980_RS01260, F980_RS16015, F980_RS02615, F980_RS14115, F980_RS06405, WP_004729440.1